Model Exported from COBRA Toolbox (emilpaulitz/PCM): Nicotinate and nicotinamide metabolism
Organism: Arabidopsis thaliana
12 reactions and 42 genes.

- O2, oxygen + Aspartate -> Hydrogen peroxide + iminoaspartate in the chloroplast. L-aspartate:oxygen oxidoreductase (EC 1.4.3.16), no gene assigned. Rhea 25876, 25877; KEGG R00481; MetaNetX MNXR198894.
- NAD+ + NADPH <-> NADH + NADP+ in the chloroplast. NADPH:NAD+ oxidoreductase (EC 1.6.1.1, 1.6.1.2, 1.6.1.3), no gene assigned. Rhea 11692, 11693; KEGG R00112; MetaNetX MNXR101898.
- H2O, water + NAD+ -> Adenosine 5-monophosphate + 2 H+, proton + Nicotinamide D-ribonucleotide in the chloroplast. NAD+ phosphohydrolase (EC 3.6.1.22, 3.6.1.9), encoded by NUDX19 [At5g20070]. Rhea 11800, 11801; KEGG R00103; MetaNetX MNXR145755. Imported from aragem model, gpr from Uniprot
- H2O, water + H+, proton + Nicotinamide -> Ammonia + Nicotinate in the chloroplast. nicotinamide amidohydrolase (EC 3.5.1.19), encoded by GRMZM2G022192_T01.CDS or GRMZM5G819320_T01.CDS or GRMZM2G022192_T03.CDS or GRMZM5G819320_T02.CDS or GRMZM2G022192_T02.CDS or GRMZM2G443495_T02.CDS or GRMZM2G053466_T07.CDS or GRMZM2G169087_T01.CDS or GRMZM2G117614_T01.CDS or GRMZM2G053466_T08.CDS or GRMZM2G117614_T04.CDS or GRMZM2G111309_T01.CDS or GRMZM2G053466_T04.CDS or GRMZM2G443495_T04.CDS or GRMZM2G443495_T05.CDS or GRMZM2G159542_T02.CDS or GRMZM2G117614_T03.CDS or GRMZM2G443495_T01.CDS or GRMZM2G053466_T03.CDS or GRMZM2G159542_T01.CDS or GRMZM2G053466_T01.CDS or GRMZM2G053466_T02.CDS or GRMZM2G103825_T01.CDS or GRMZM2G023023_T01.CDS or GRMZM2G053466_T06.CDS or GRMZM2G443495_T03.CDS or GRMZM2G117614_T02.CDS or GRMZM2G053466_T05.CDS. Rhea 14545, 14546; KEGG R01268; MetaNetX MNXR101977. Evidence and GPR from Uniprot or BRENDA
- H2O, water + Adenosine 5-triphosphate + 5-Phosphoribosyl 1-pyrophosphate + Nicotinate -> Adenosine 5-diphosphate + Orthophosphate + Diphosphate, Pyrophosphate + H+, proton + Nicotinic acid ribonucleotide in the chloroplast. 5-phospho-alpha-D-ribose 1-diphosphate:nicotinate ligase (ADP, diphosphate-forming) (EC 6.3.4.21), encoded by Potri.007G045400 or Potri.005G139800. Rhea 36163, 36164; KEGG R01724; MetaNetX MNXR188489. Evidence and GPR from Uniprot or BRENDA
- Adenosine 5-triphosphate + H+, proton + Nicotinamide D-ribonucleotide -> NAD+ + Diphosphate, Pyrophosphate in the chloroplast. ATP:nicotinamide-nucleotide adenylyltransferase (EC 2.7.7.1, 2.7.7.18), encoded by unknown gene. Rhea 21360, 21361; KEGG R00137; MetaNetX MNXR95841. Evidence and GPR from Uniprot or BRENDA
- Adenosine 5-triphosphate + H+, proton + Nicotinic acid ribonucleotide -> Diphosphate, Pyrophosphate + Deamino-NAD+ in the chloroplast. ATP:nicotinamide-nucleotide adenylyltransferase (EC 2.7.7.1, 2.7.7.18), encoded by Potri.005G032300 or Potri.013G021900 or Potri.T047200. Rhea 22860, 22861; KEGG R03005; MetaNetX MNXR188513. Evidence and GPR from Uniprot or BRENDA
- H2O, water + Deamino-NAD+ -> Adenosine 5-monophosphate + 2 H+, proton + Nicotinic acid ribonucleotide in the chloroplast. deamino-NAD+ nucleotidohydrolase (EC 3.6.1.22, 3.6.1.9), encoded by NUDX19 [At5g20070]. KEGG R03004; MetaNetX MNXR190936. Imported from aragem model, gpr from Uniprot
- Adenosine 5-triphosphate + Ammonia + Deamino-NAD+ -> NAD+ + Diphosphate, Pyrophosphate + Adenosine 5-monophosphate + H+, proton in the chloroplast. deamido-NAD+:ammonia ligase (AMP-forming) (EC 6.3.1.5, 6.3.5.1), encoded by unknown gene. Rhea 21188, 21189; KEGG R00189; MetaNetX MNXR188487. Evidence and GPR from Uniprot or BRENDA
- H2O, water + Adenosine 5-triphosphate + Glutamine + Deamino-NAD+ -> NAD+ + Diphosphate, Pyrophosphate + Adenosine 5-monophosphate + Glutamate + H+, proton in the chloroplast. deamido-NAD+:L-glutamine amido-ligase (AMP-forming) (EC 6.3.5.1), encoded by Potri.003G143700 or Potri.001G087400. Rhea 24384, 24385; KEGG R00257; MetaNetX MNXR190938. Evidence and GPR from Uniprot or BRENDA
- H2O, water + NADP+ -> NAD+ + Orthophosphate in the chloroplast. NADP+ 2'-phosphohydrolase (EC 3.1.3.108), encoded by GRMZM5G839422_T01.CDS or GRMZM2G110063_T01.CDS or GRMZM2G110063_T02.CDS. Rhea 28050, 28051; KEGG R00118; MetaNetX MNXR101798. Evidence and GPR from Uniprot or BRENDA
- H2O, water + NAD+ + Succinate semialdehyde -> NADH + H+, proton + Succinate in the chloroplast. succinate-semialdehyde:NAD+ oxidoreductase (EC 1.2.1.16, 1.2.1.24), encoded by Potri.016G102000 or Potri.010G174000 or Potri.008G081900. Rhea 13217, 13218; KEGG R00713; MetaNetX MNXR104540. Evidence and GPR from Uniprot or BRENDA